One subsystem of 518636.100 (emmamglass/ProbioticsAndWomensHealth), a genome-scale metabolic model of [Clostridium] asparagiforme DSM 15981: 14 reactions and 25 genes.
The model file names no subsystems; reactions are grouped by the subsystem or pathway that their identifiers have in BiGG, VMH, KEGG or MetaCyc, so a group may be only a fragment of its pathway.
The model names genes by KEGG entries, such as cbol:CGC65_28750. These are probably homologs, not this organism's own genes.

1. Glycerophosphodiester phosphodiesterase (Glycerophosphoethanolamine), EC 3.1.4.2, 3.1.4.46
   Glycerophosphoethanolamine + H2O → H+ + Glycerol-3-phosphate + Aminoethanol  (cytosol)
   Genes: cbol:CGC65_28750 or cpy:Cphy_1453 or csh:Closa_4099 or mrub:DEO27_015610 or bcf:bcf_13095 or cpas:Clopa_3835

2. 1.1.1.8-RXN, EC 1.1.1.94
   NAD + Glycerol-3-phosphate ⇌ NADH + H+ + Glycerone-phosphate  (cytosol)
   Genes: cbol:CGC65_13970

3. Glycerol-3-Phosphate Dehydrogenase (Nad(P)+)-(Nadp), EC 1.1.1.94
   NADP + Glycerol-3-phosphate ⇌ NADPH + H+ + Glycerone-phosphate  (cytosol)
   Genes: cbol:CGC65_13970

4. RXN-6841, EC 1.1.5.3, 1.1.99.5
   FAD + Glycerol-3-phosphate ⇌ Glycerone-phosphate + FADH2  (cytosol)
   Genes: lacy:A4V08_21165 or csh:Closa_4102

5. CDPdiacylglycerol:sn-glycerol-3-phosphate 3-phosphatidyltransferase, EC 2.7.8.5
   CDP-diacylglycerol + Glycerol-3-phosphate ⇌ Phosphatidylglycerophosphate + CMP + H+  (cytosol)
   Genes: cso:CLS_26830

6. CTP:sn-glycerol-3-phosphate cytidylyltransferase, EC 2.7.7.39
   CTP + Glycerol-3-phosphate ⇌ PPi + CDPglycerol  (cytosol)

7. Ethanolamine Ammonia-Lyase (Acetaldehyde-Forming), EC 4.3.1.7
   Aminoethanol → NH3 + Acetaldehyde  (cytosol)
   Genes: cct:CC1_05880 or tai:Taci_0070 or cct:CC1_05900

8. Sn-Glycero-3-Phosphocholine Glycerophosphohydrolase, EC 3.1.4.2, 3.1.4.46
   Glycerophosphocholine + H2O → Choline + H+ + Glycerol-3-phosphate  (cytosol)
   Genes: cbol:CGC65_28750 or cpy:Cphy_1453 or csh:Closa_4099 or mrub:DEO27_015610 or bcf:bcf_13095 or cpas:Clopa_3835

9. cardiolipin synthase, EC 2.7.8.-
   2 Phosphatidylglycerol ⇌ Glycerol + Cardiolipin  (cytosol)
   Genes: lacy:A4V08_19290 or xph:XppCFBP6546_13635 or fop:FNB79_15995 or anr:Ana3638_18280 or cbol:CGC65_16900 or caba:SBC2_45820

10. Phsophatidyl-L-serine carboxy-lyase, EC 4.1.1.65
   ps_BS + H+ ⇌ Phosphatidylethanolamine + CO2  (cytosol)
   Genes: lbl:LBL_1850 or lwl:FHG68_12300 or lbi:LEPBI_I2554 or cbol:CGC65_06220

11. S-Adenosyl-L-methionine:phosphatidylethanolamine N-methyltransferase, EC 2.1.1.17
   S-Adenosyl-L-methionine + Phosphatidylethanolamine ⇌ Phosphatidyl-N-methylethanolamine + S-Adenosyl-homocysteine + H+  (cytosol)
   Genes: dmi:Desmer_1875

12. S-Adenosyl-L-Methionine:Phosphatidyl-N-Dimethylethanolamine N-Methyltransferase, EC 2.1.1.71
   Phosphatidyl-N-dimethylethanolamine + S-Adenosyl-L-methionine ⇌ Lecithin + S-Adenosyl-homocysteine + H+  (cytosol)
   Genes: dmi:Desmer_1875

13. Phosphatidyl-N-Methylethanolamine N-Methyltransferase, EC 2.1.1.71
   S-Adenosyl-L-methionine + Phosphatidyl-N-methylethanolamine ⇌ S-Adenosyl-homocysteine + H+ + Phosphatidyl-N-dimethylethanolamine  (cytosol)
   Genes: dmi:Desmer_1875

14. CTP:phosphatidate cytidyltransferase, EC 2.7.7.41
   1,2-diacyl-sn-glycerol 3-phosphate + CTP ⇌ PPi + CDP-diacylglycerol  (cytosol)
   Genes: lacy:A4V08_01945

Genes: cbol:CGC65_28750, cpy:Cphy_1453, csh:Closa_4099, mrub:DEO27_015610, bcf:bcf_13095, cpas:Clopa_3835, lacy:A4V08_19290, xph:XppCFBP6546_13635, fop:FNB79_15995, anr:Ana3638_18280, cbol:CGC65_16900, caba:SBC2_45820, lbl:LBL_1850, lwl:FHG68_12300, lbi:LEPBI_I2554, cbol:CGC65_06220, cbol:CGC65_13970, cso:CLS_26830, lacy:A4V08_01945, dmi:Desmer_1875, cct:CC1_05880, tai:Taci_0070, cct:CC1_05900, lacy:A4V08_21165, csh:Closa_4102

Subsystem: Glycerophospholipid metabolism